One subsystem of 1163742.3 (emmamglass/PATHGENN), a genome-scale metabolic model of Helicobacter pylori PeCan18: 4 reactions and 4 genes.
The model file names no subsystems; reactions are grouped by the subsystem or pathway that their identifiers have in BiGG, VMH, KEGG or MetaCyc, so a group may be only a fragment of its pathway.
The model names genes by KEGG entries, such as hca:HPPC18_04095. These are probably homologs, not this organism's own genes.

1. 6-thioinosine 5'-monophosphate:NAD+ oxidoreductase, EC 1.1.1.205
   6-Thioinosine 5'-monophosphate + H2O + NAD ⇌ 6-Thioxanthine 5'-monophosphate + NADH + H+  (cytosol)
   Genes: hca:HPPC18_04095

2. 6-Thioxanthine 5'-Monophosphate:L-Glutamine Amido-Ligase (Amp-Forming), EC 6.3.5.2
   H2O + ATP + L-Glutamine + 6-Thioxanthine 5'-monophosphate ⇌ 6-Thioguanosine monophosphate + PPi + AMP + L-Glutamate + 3 H+  (cytosol)
   Genes: hca:HPPC18_05160

3. alpha-fluoro-beta-ureidopropionic acid amidohydrolase, EC 3.5.1.6
   2-Fluoro-3-ureidopropionic acid + H2O + 2 H+ → alpha-Fluoro-beta-alanine + CO2 + NH3  (cytosol)
   Genes: hhe:HH_1352

4. 5'-deoxy-5-fluorocytidine aminohydrolase, EC 3.5.4.5
   5'-Deoxy-5-fluorocytidine + H2O + H+ ⇌ Doxifluridine + NH3  (cytosol)
   Genes: dau:Daud_2046

Subsystem: Drug metabolism - other enzymes